pcSecPichia (edkerk/pcSecYeastSpecies): Reactions with no subsystem (part 72 of 128)
Organism: Komagataella phaffii GS115
18061 reactions and 849 genes.

12738. r_PAS_chr2-2_0423_subunit_degradation
   1740 H2O + 1740 ATP + PAS_chr2-2_0423_subunit → 1740 H+ + 1740 Phosphate + 40 L-Glutamine + 79 L-Glutamate + 1740 ADP + 25 L-Methionine + 105 L-Serine + 73 L-Alanine + 79 L-Aspartate + 122 Glycine + 63 L-Asparagine + 69 L-Arginine + 3 L-Tryptophan + 52 L-Phenylalanine + 76 L-Lysine + 41 L-Tyrosine + 79 L-Threonine + 20 L-Cysteine + 129 L-Leucine + 27 L-Histidine + 99 L-Valine + 62 L-Proline + 97 L-Isoleucine  (cytoplasm)

12739. PAS_chr2-2_0437 folding into c (PAS_chr2-2_0437_folding_c)
   PAS_chr2-2_0437_peptide → PAS_chr2-2_0437_folding  (cytoplasm)

12740. PAS_chr2-2_0437 Misfolding (PAS_chr2-2_0437_misfold_c)
   PAS_chr2-2_0437_folding → PAS_chr2-2_0437_misfolding  (cytoplasm)

12741. PAS_chr2-2_0437 Misfolding (PAS_chr2-2_0437_degradation_misfolding_c)
   PAS_chr2-2_0437_misfolding → PAS_chr2-2_0437_subunit  (cytoplasm)

12742. r_PAS_chr2-2_0437_subunit_degradation
   1982 H2O + 1982 ATP + PAS_chr2-2_0437_subunit → 1982 H+ + 1982 Phosphate + 50 L-Glutamine + 107 L-Glutamate + 1982 ADP + 26 L-Methionine + 126 L-Serine + 85 L-Alanine + 87 L-Aspartate + 90 Glycine + 84 L-Asparagine + 85 L-Arginine + 27 L-Tryptophan + 73 L-Phenylalanine + 70 L-Lysine + 68 L-Tyrosine + 77 L-Threonine + 26 L-Cysteine + 150 L-Leucine + 43 L-Histidine + 84 L-Valine + 74 L-Proline + 94 L-Isoleucine  (cytoplasm)

12743. PAS_chr2-2_0446 folding into c (PAS_chr2-2_0446_folding_c)
   PAS_chr2-2_0446_peptide → PAS_chr2-2_0446_folding  (cytoplasm)

12744. PAS_chr2-2_0446 Misfolding (PAS_chr2-2_0446_misfold_c)
   PAS_chr2-2_0446_folding → PAS_chr2-2_0446_misfolding  (cytoplasm)

12745. PAS_chr2-2_0446 Misfolding (PAS_chr2-2_0446_degradation_misfolding_c)
   PAS_chr2-2_0446_misfolding → PAS_chr2-2_0446_subunit  (cytoplasm)

12746. r_PAS_chr2-2_0446_subunit_degradation
   305 H2O + 305 ATP + PAS_chr2-2_0446_subunit → 305 H+ + 305 Phosphate + 7 L-Glutamine + 16 L-Glutamate + 305 ADP + 2 L-Methionine + 19 L-Serine + 10 L-Alanine + 19 L-Aspartate + 9 Glycine + 12 L-Asparagine + 5 L-Arginine + 2 L-Tryptophan + 12 L-Phenylalanine + 22 L-Lysine + 13 L-Tyrosine + 12 L-Threonine + 2 L-Cysteine + 22 L-Leucine + 4 L-Histidine + 21 L-Valine + 8 L-Proline + 19 L-Isoleucine  (cytoplasm)

12747. PAS_chr2-2_0480 folding into c (PAS_chr2-2_0480_folding_c)
   PAS_chr2-2_0480_peptide → PAS_chr2-2_0480_folding  (cytoplasm)

12748. PAS_chr2-2_0480 Misfolding (PAS_chr2-2_0480_misfold_c)
   PAS_chr2-2_0480_folding → PAS_chr2-2_0480_misfolding  (cytoplasm)

12749. PAS_chr2-2_0480 Misfolding (PAS_chr2-2_0480_degradation_misfolding_c)
   PAS_chr2-2_0480_misfolding → PAS_chr2-2_0480_subunit  (cytoplasm)

12750. r_PAS_chr2-2_0480_subunit_degradation
   414 H2O + 414 ATP + PAS_chr2-2_0480_subunit → 414 H+ + 414 Phosphate + 8 L-Glutamine + 25 L-Glutamate + 414 ADP + 8 L-Methionine + 20 L-Serine + 34 L-Alanine + 16 L-Aspartate + 28 Glycine + 9 L-Asparagine + 12 L-Arginine + 2 L-Tryptophan + 11 L-Phenylalanine + 21 L-Lysine + 10 L-Tyrosine + 26 L-Threonine + 4 L-Cysteine + 28 L-Leucine + 4 L-Histidine + 20 L-Valine + 13 L-Proline + 21 L-Isoleucine  (cytoplasm)

12751. PAS_chr2-2_0481 signal peptide recognition (PAS_chr2-2_0481_co_translation_TC_sec_SRPC_complex)
   PAS_chr2-2_0481_peptide → PAS_chr2-2_0481_translocate_1  (cytoplasm)

12752. PAS_chr2-2_0481 signal peptide recognition (PAS_chr2-2_0481_co_translation_TC_sec_SRC_complex)
   PAS_chr2-2_0481_translocate_1 → PAS_chr2-2_0481_translocate_2  (cytoplasm)

12753. Biding of PAS_chr2-2_0481-SRPC-SRC to the translocator SEC61C SRCPC and SRC dissociation (PAS_chr2-2_0481_co_translation_TC_sec_SEC61C_complex)
   2 H2O + 2 GTP + PAS_chr2-2_0481_translocate_2 → H+ + 2 Phosphate + 2 GDP + PAS_chr2-2_0481_translocate_3  (cytoplasm)

12754. Biding of PAS_chr2-2_0481-SRPC-SRC to the translocator SEC61C alternative SRCPC and SRC dissociation (PAS_chr2-2_0481_co_translation_TC_sec_SSH1C_complex)
   2 H2O + 2 GTP + PAS_chr2-2_0481_translocate_2 → H+ + 2 Phosphate + 2 GDP + PAS_chr2-2_0481_translocate_3  (cytoplasm)

12755. PAS_chr2-2_0481_OG_EROG_Pmt2p_Pmt5p_Pmt1p_Pmt6p_Pmt4p_complex ER O-glycosylation (PAS_chr2-2_0481_OG_EROG_sec_Pmt2p_Pmt5p_Pmt1p_Pmt6p_Pmt4p_complex)
   Dolichyl phosphate D-mannose + PAS_chr2-2_0481 → Dolichyl phosphate + PAS_chr2-2_0481_OG_M1  (endoplasmic reticulum)

12756. PAS_chr2-2_0481_OG_M1_ERNG_NG_OSTC_complex ER N-glycosylation (PAS_chr2-2_0481_ERNG_NG_sec_OSTC_complex)
   3 (Glc)3(GlcNAc)2(Man)9(PP-Dol)1 + PAS_chr2-2_0481_OG_M1 → 3 Dolichyl phosphate + PAS_chr2-2_0481_OG_M1_G3M9  (endoplasmic reticulum)

12757. PAS_chr2-2_0481_OG_M1_ERNG_FLI_NG_Cwh41p_complex ER Glycan trimming I (PAS_chr2-2_0481_ERNG_FLI_NG_sec_Cwh41p_complex)
   3 H2O + PAS_chr2-2_0481_OG_M1_G3M9 → 3 D-Glucose + PAS_chr2-2_0481_OG_M1_G2M9  (endoplasmic reticulum)

12758. PAS_chr2-2_0481_OG_M1_ERNG_FLII_NG_Rot2p_complex ER Glycan trimming II (PAS_chr2-2_0481_ERNG_FLII_NG_sec_Rot2p_complex)
   3 H2O + PAS_chr2-2_0481_OG_M1_G2M9 → 3 D-Glucose + PAS_chr2-2_0481_OG_M1_G1M9  (endoplasmic reticulum)

12759. PAS_chr2-2_0481_OG_M1_ERNG_FLIII_NG_Rot2p_complex ER Glycan trimming III (PAS_chr2-2_0481_ERNG_FLIII_NG_sec_Rot2p_complex)
   3 H2O + PAS_chr2-2_0481_OG_M1_G1M9 → 3 D-Glucose + PAS_chr2-2_0481_OG_M1_M9  (endoplasmic reticulum)

12760. PAS_chr2-2_0481_OG_M1_ERNG_FLIV_NG_Mns1p_complex ER demanosylation I (PAS_chr2-2_0481_ERNG_FLIV_NG_sec_Mns1p_complex)
   3 H2O + PAS_chr2-2_0481_OG_M1_M9 → 3 D-Mannose + PAS_chr2-2_0481_OG_M1_M8  (endoplasmic reticulum)

12761. PAS_chr2-2_0481_OG_M1_M8_s_COPII_normal_ERGL1A_sec_Sec12p_Sar1p_Sec23p_Sec24p_Erv29p_Bet1p_Bos1p_complex Pre budding complex forming for soluble proteins (PAS_chr2-2_0481_COPII_normal_ERGL1A_sec_Sec12p_Sar1p_Sec23p_Sec24p_Erv29p_Bet1p_Bos1p_complex)
   H2O + GTP + PAS_chr2-2_0481_OG_M1_M8 → Phosphate + H+ + GDP + PAS_chr2-2_0481_OG_M1_M8_COP_coated  (endoplasmic reticulum)

12762. PAS_chr2-2_0481_OG_M1_M8_s_COPII_normal_ERGL1A_sec_Sec12p_Sar1p_Shl23p_Lst1p_Erv29p_Bet1p_Bos1p_complex Pre budding complex forming for soluble proteins (PAS_chr2-2_0481_COPII_normal_ERGL1A_sec_Sec12p_Sar1p_Shl23p_Lst1p_Erv29p_Bet1p_Bos1p_complex)
   H2O + GTP + PAS_chr2-2_0481_OG_M1_M8 → Phosphate + H+ + GDP + PAS_chr2-2_0481_OG_M1_M8_COP_coated  (endoplasmic reticulum)

12763. PAS chr2-2 0481 OG M1 M9 ERAD misfold sec Kar2p complex (PAS_chr2-2_0481_misfold_ERAD_sec_Kar2p_complex)
   9 ATP + 9 H2O + PAS_chr2-2_0481_OG_M1_M9 → 9 ADP + 9 Phosphate + 9 H+ + PAS_chr2-2_0481_OG_M1_M9_misf  (endoplasmic reticulum)

12764. PAS chr2-2 0481 OG M1 M9 ERAD2B (PAS_chr2-2_0481_ERAD2B)
   PAS_chr2-2_0481_OG_M1_M9_misf → PAS_chr2-2_0481_OG_M1_M9_misf_G1  (endoplasmic reticulum)

12765. PAS_chr2-2_0481_OG_M1_M9_ER demanosylation_s_ERAD3A_sec_Mns1p_complex (PAS_chr2-2_0481_ERAD3A_sec_Mns1p_complex)
   3 H2O + PAS_chr2-2_0481_OG_M1_M9_misf_G1 → 3 D-Mannose + PAS_chr2-2_0481_OG_M1_M9_misf_G2  (endoplasmic reticulum)

12766. PAS_chr2-2_0481_OG_M1_M9_ERNG_FL_NG_Htm1p_Pdi1P complex ER demanosylation (PAS_chr2-2_0481_ERAD4A_sec_Mnl1p_Pdi1p_complex)
   3 H2O + PAS_chr2-2_0481_OG_M1_M9_misf_G2 → 3 D-Mannose + PAS_chr2-2_0481_OG_M1_M9_misf_G3  (endoplasmic reticulum)

12767. PAS chr2-2 0481 OG M1 M9 GPImisfoldII (PAS_chr2-2_0481_ERAD5B)
   PAS_chr2-2_0481_OG_M1_M9_misf_G3 → PAS_chr2-2_0481_OG_M1_M9_misf_G4  (endoplasmic reticulum)

12768. PAS_chr2-2_0481_OG_M1_M9_Survaliancecplx formation of misfoled protein_Yos9p_Hrd3p_Hrd1p_Usa1p_Der1p (PAS_chr2-2_0481_ERADL_sec_Ubc6p_Ubc7p_Yos9p_Hrd1p_Hrd3p_Der1p_Usa1p_complex)
   PAS_chr2-2_0481_OG_M1_M9_misf_G4 → PAS_chr2-2_0481_OG_M1_M9_misf_G5  (endoplasmic reticulum)

12769. PAS chr2-2 0481 OG M1 M9 cycle accumulation (PAS_chr2-2_0481_cycle_accumulation)
   PAS_chr2-2_0481_OG_M1_M9_misf → PAS_chr2-2_0481_OG_M1_M9_misf2  (endoplasmic reticulum)

12770. PAS chr2-2 0481 OG M1 M9 cycle accumulation sec acc kar2p complex (PAS_chr2-2_0481_cycle_accumulation_sec_acc_Kar2p_complex)
   90 ATP + 90 H2O + PAS_chr2-2_0481_OG_M1_M9_misf2 → 90 ADP + 90 Phosphate + 90 H+ + PAS_chr2-2_0481_OG_M1_M9_misfolding_acc  (endoplasmic reticulum)

12771. PAS_chr3_0006 folding into c (PAS_chr3_0006_folding_c)
   PAS_chr3_0006_peptide → PAS_chr3_0006_folding  (cytoplasm)

12772. PAS_chr3_0006 Misfolding (PAS_chr3_0006_misfold_c)
   PAS_chr3_0006_folding → PAS_chr3_0006_misfolding  (cytoplasm)

12773. PAS_chr3_0006 Misfolding (PAS_chr3_0006_degradation_misfolding_c)
   PAS_chr3_0006_misfolding → PAS_chr3_0006_subunit  (cytoplasm)

12774. r_PAS_chr3_0006_subunit_degradation
   460 H2O + 460 ATP + PAS_chr3_0006_subunit → 460 H+ + 460 Phosphate + 5 L-Glutamine + 15 L-Glutamate + 460 ADP + 6 L-Methionine + 25 L-Serine + 28 L-Alanine + 25 L-Aspartate + 37 Glycine + 14 L-Asparagine + 22 L-Arginine + 3 L-Tryptophan + 6 L-Phenylalanine + 20 L-Lysine + 13 L-Tyrosine + 17 L-Threonine + 10 L-Cysteine + 38 L-Leucine + 7 L-Histidine + 29 L-Valine + 15 L-Proline + 20 L-Isoleucine  (cytoplasm)

12775. PAS_chr3_0014 folding into c (PAS_chr3_0014_folding_c)
   PAS_chr3_0014_peptide → PAS_chr3_0014_folding  (cytoplasm)

12776. PAS_chr3_0014 Misfolding (PAS_chr3_0014_misfold_c)
   PAS_chr3_0014_folding → PAS_chr3_0014_misfolding  (cytoplasm)

12777. PAS_chr3_0014 Misfolding (PAS_chr3_0014_degradation_misfolding_c)
   PAS_chr3_0014_misfolding → PAS_chr3_0014_subunit  (cytoplasm)

12778. r_PAS_chr3_0014_subunit_degradation
   458 H2O + 458 ATP + PAS_chr3_0014_subunit → 458 H+ + 458 Phosphate + 9 L-Glutamine + 21 L-Glutamate + 458 ADP + 4 L-Methionine + 26 L-Serine + 25 L-Alanine + 24 L-Aspartate + 22 Glycine + 18 L-Asparagine + 13 L-Arginine + 5 L-Tryptophan + 13 L-Phenylalanine + 21 L-Lysine + 10 L-Tyrosine + 24 L-Threonine + 2 L-Cysteine + 46 L-Leucine + 6 L-Histidine + 29 L-Valine + 16 L-Proline + 20 L-Isoleucine  (cytoplasm)

12779. PAS_chr3_0018_Post_translation_PSTA_sec_RAC_complex
   PAS_chr3_0018_peptide → PAS_chr3_0018_translocate_1  (cytoplasm)

12780. PAS_chr3_0018_Post_translation_PSTA_sec_Ssa1_Ydj1_Snl1_complex
   H2O + ATP + PAS_chr3_0018_translocate_1 → H+ + Phosphate + ADP + PAS_chr3_0018_translocate_2  (cytoplasm)

12781. PAS_chr3_0018_Post_translation_PSTA_sec_SEC61SEC63C_complex
   PAS_chr3_0018_translocate_2 → PAS_chr3_0018_translocate_3  (cytoplasm)

12782. PAS_chr3_0018_OG_EROG_Pmt2p_Pmt5p_Pmt1p_Pmt6p_Pmt4p_complex ER O-glycosylation (PAS_chr3_0018_OG_EROG_sec_Pmt2p_Pmt5p_Pmt1p_Pmt6p_Pmt4p_complex)
   3 Dolichyl phosphate D-mannose + PAS_chr3_0018 → 3 Dolichyl phosphate + PAS_chr3_0018_OG_M1  (endoplasmic reticulum)

12783. PAS_chr3_0018_OG_M1_ERNG_NG_OSTC_complex ER N-glycosylation (PAS_chr3_0018_ERNG_NG_sec_OSTC_complex)
   (Glc)3(GlcNAc)2(Man)9(PP-Dol)1 + PAS_chr3_0018_OG_M1 → Dolichyl phosphate + PAS_chr3_0018_OG_M1_G3M9  (endoplasmic reticulum)

12784. PAS_chr3_0018_OG_M1_ERNG_FLI_NG_Cwh41p_complex ER Glycan trimming I (PAS_chr3_0018_ERNG_FLI_NG_sec_Cwh41p_complex)
   H2O + PAS_chr3_0018_OG_M1_G3M9 → D-Glucose + PAS_chr3_0018_OG_M1_G2M9  (endoplasmic reticulum)

12785. PAS_chr3_0018_OG_M1_ERNG_FLII_NG_Rot2p_complex ER Glycan trimming II (PAS_chr3_0018_ERNG_FLII_NG_sec_Rot2p_complex)
   H2O + PAS_chr3_0018_OG_M1_G2M9 → D-Glucose + PAS_chr3_0018_OG_M1_G1M9  (endoplasmic reticulum)

12786. PAS_chr3_0018_OG_M1_ERNG_FLIII_NG_Rot2p_complex ER Glycan trimming III (PAS_chr3_0018_ERNG_FLIII_NG_sec_Rot2p_complex)
   H2O + PAS_chr3_0018_OG_M1_G1M9 → D-Glucose + PAS_chr3_0018_OG_M1_M9  (endoplasmic reticulum)

12787. PAS_chr3_0018_OG_M1_ERNG_FLIV_NG_Mns1p_complex ER demanosylation I (PAS_chr3_0018_ERNG_FLIV_NG_sec_Mns1p_complex)
   H2O + PAS_chr3_0018_OG_M1_M9 → D-Mannose + PAS_chr3_0018_OG_M1_M8  (endoplasmic reticulum)

12788. PAS_chr3_0018_OG_M1_M8_COPII_TransM_ERGL1B_sec_Sec12p_Sar1p_Sec23p_Sec24p_Bet1p_Bos1p_complex Pre budding complex forming for soluble proteins (PAS_chr3_0018_COPII_TransM_ERGL1B_sec_Sec12p_Sar1p_Sec23p_Sec24p_Bet1p_Bos1p_complex)
   H2O + GTP + PAS_chr3_0018_OG_M1_M8 → Phosphate + H+ + GDP + PAS_chr3_0018_OG_M1_M8_COP_coated  (endoplasmic reticulum)

12789. PAS_chr3_0018_OG_M1_M8_COPII_TransM_ERGL1B_sec_Sec12p_Sar1p_Shl23p_Lst1p_Bet1p_Bos1p_complex Pre budding complex forming for soluble proteins (PAS_chr3_0018_COPII_TransM_ERGL1B_sec_Sec12p_Sar1p_Shl23p_Lst1p_Bet1p_Bos1p_complex)
   H2O + GTP + PAS_chr3_0018_OG_M1_M8 → Phosphate + H+ + GDP + PAS_chr3_0018_OG_M1_M8_COP_coated  (endoplasmic reticulum)

12790. PAS chr3 0018 OG M1 M9 ERAD misfold sec Kar2p complex (PAS_chr3_0018_misfold_ERAD_sec_Kar2p_complex)
   14 ATP + 14 H2O + PAS_chr3_0018_OG_M1_M9 → 14 ADP + 14 Phosphate + 14 H+ + PAS_chr3_0018_OG_M1_M9_misf  (endoplasmic reticulum)

12791. PAS chr3 0018 OG M1 M9 ERAD2B (PAS_chr3_0018_ERAD2B)
   PAS_chr3_0018_OG_M1_M9_misf → PAS_chr3_0018_OG_M1_M9_misf_G1  (endoplasmic reticulum)

12792. PAS_chr3_0018_OG_M1_M9_ER demanosylation_s_ERAD3A_sec_Mns1p_complex (PAS_chr3_0018_ERAD3A_sec_Mns1p_complex)
   H2O + PAS_chr3_0018_OG_M1_M9_misf_G1 → D-Mannose + PAS_chr3_0018_OG_M1_M9_misf_G2  (endoplasmic reticulum)

12793. PAS_chr3_0018_OG_M1_M9_ERNG_FL_NG_Htm1p_Pdi1P complex ER demanosylation (PAS_chr3_0018_ERAD4A_sec_Mnl1p_Pdi1p_complex)
   H2O + PAS_chr3_0018_OG_M1_M9_misf_G2 → D-Mannose + PAS_chr3_0018_OG_M1_M9_misf_G3  (endoplasmic reticulum)

12794. PAS chr3 0018 OG M1 M9 GPImisfoldII (PAS_chr3_0018_ERAD5B)
   PAS_chr3_0018_OG_M1_M9_misf_G3 → PAS_chr3_0018_OG_M1_M9_misf_G4  (endoplasmic reticulum)

12795. PAS_chr3_0018_OG_M1_M9_Survaliancecplx formation of misfoled protein_Yos9p_Hrd3p_Hrd1p_Usa1p_Der1p (PAS_chr3_0018_ERADL_sec_Ubc6p_Ubc7p_Yos9p_Hrd1p_Hrd3p_Der1p_Usa1p_complex)
   PAS_chr3_0018_OG_M1_M9_misf_G4 → PAS_chr3_0018_OG_M1_M9_misf_G5  (endoplasmic reticulum)

12796. PAS chr3 0018 OG M1 M9 cycle accumulation (PAS_chr3_0018_cycle_accumulation)
   PAS_chr3_0018_OG_M1_M9_misf → PAS_chr3_0018_OG_M1_M9_misf2  (endoplasmic reticulum)

12797. PAS chr3 0018 OG M1 M9 cycle accumulation sec acc kar2p complex (PAS_chr3_0018_cycle_accumulation_sec_acc_Kar2p_complex)
   140 ATP + 140 H2O + PAS_chr3_0018_OG_M1_M9_misf2 → 140 ADP + 140 Phosphate + 140 H+ + PAS_chr3_0018_OG_M1_M9_misfolding_acc  (endoplasmic reticulum)

12798. PAS_chr3_0022_Post_translation_PSTA_sec_RAC_complex
   PAS_chr3_0022_peptide → PAS_chr3_0022_translocate_1  (cytoplasm)

12799. PAS_chr3_0022_Post_translation_PSTA_sec_Ssa1_Ydj1_Snl1_complex
   H2O + ATP + PAS_chr3_0022_translocate_1 → H+ + Phosphate + ADP + PAS_chr3_0022_translocate_2  (cytoplasm)

12800. PAS_chr3_0022_Post_translation_PSTA_sec_SEC61SEC63C_complex
   PAS_chr3_0022_translocate_2 → PAS_chr3_0022_translocate_3  (cytoplasm)

12801. PAS_chr3_0022_OG_EROG_Pmt2p_Pmt5p_Pmt1p_Pmt6p_Pmt4p_complex ER O-glycosylation (PAS_chr3_0022_OG_EROG_sec_Pmt2p_Pmt5p_Pmt1p_Pmt6p_Pmt4p_complex)
   Dolichyl phosphate D-mannose + PAS_chr3_0022 → Dolichyl phosphate + PAS_chr3_0022_OG_M1  (endoplasmic reticulum)

12802. PAS_chr3_0022_OG_M1_ERNG_NG_OSTC_complex ER N-glycosylation (PAS_chr3_0022_ERNG_NG_sec_OSTC_complex)
   2 (Glc)3(GlcNAc)2(Man)9(PP-Dol)1 + PAS_chr3_0022_OG_M1 → 2 Dolichyl phosphate + PAS_chr3_0022_OG_M1_G3M9  (endoplasmic reticulum)

12803. PAS_chr3_0022_OG_M1_ERNG_FLI_NG_Cwh41p_complex ER Glycan trimming I (PAS_chr3_0022_ERNG_FLI_NG_sec_Cwh41p_complex)
   2 H2O + PAS_chr3_0022_OG_M1_G3M9 → 2 D-Glucose + PAS_chr3_0022_OG_M1_G2M9  (endoplasmic reticulum)

12804. PAS_chr3_0022_OG_M1_ERNG_FLII_NG_Rot2p_complex ER Glycan trimming II (PAS_chr3_0022_ERNG_FLII_NG_sec_Rot2p_complex)
   2 H2O + PAS_chr3_0022_OG_M1_G2M9 → 2 D-Glucose + PAS_chr3_0022_OG_M1_G1M9  (endoplasmic reticulum)

12805. PAS_chr3_0022_OG_M1_ERNG_FLIII_NG_Rot2p_complex ER Glycan trimming III (PAS_chr3_0022_ERNG_FLIII_NG_sec_Rot2p_complex)
   2 H2O + PAS_chr3_0022_OG_M1_G1M9 → 2 D-Glucose + PAS_chr3_0022_OG_M1_M9  (endoplasmic reticulum)

12806. PAS_chr3_0022_OG_M1_ERNG_FLIV_NG_Mns1p_complex ER demanosylation I (PAS_chr3_0022_ERNG_FLIV_NG_sec_Mns1p_complex)
   2 H2O + PAS_chr3_0022_OG_M1_M9 → 2 D-Mannose + PAS_chr3_0022_OG_M1_M8  (endoplasmic reticulum)

12807. PAS_chr3_0022_OG_M1_M8_COPII_TransM_ERGL1B_sec_Sec12p_Sar1p_Sec23p_Sec24p_Bet1p_Bos1p_complex Pre budding complex forming for soluble proteins (PAS_chr3_0022_COPII_TransM_ERGL1B_sec_Sec12p_Sar1p_Sec23p_Sec24p_Bet1p_Bos1p_complex)
   H2O + GTP + PAS_chr3_0022_OG_M1_M8 → Phosphate + H+ + GDP + PAS_chr3_0022_OG_M1_M8_COP_coated  (endoplasmic reticulum)

12808. PAS_chr3_0022_OG_M1_M8_COPII_TransM_ERGL1B_sec_Sec12p_Sar1p_Shl23p_Lst1p_Bet1p_Bos1p_complex Pre budding complex forming for soluble proteins (PAS_chr3_0022_COPII_TransM_ERGL1B_sec_Sec12p_Sar1p_Shl23p_Lst1p_Bet1p_Bos1p_complex)
   H2O + GTP + PAS_chr3_0022_OG_M1_M8 → Phosphate + H+ + GDP + PAS_chr3_0022_OG_M1_M8_COP_coated  (endoplasmic reticulum)

12809. PAS chr3 0022 OG M1 M9 ERAD misfold sec Kar2p complex (PAS_chr3_0022_misfold_ERAD_sec_Kar2p_complex)
   15 ATP + 15 H2O + PAS_chr3_0022_OG_M1_M9 → 15 ADP + 15 Phosphate + 15 H+ + PAS_chr3_0022_OG_M1_M9_misf  (endoplasmic reticulum)

12810. PAS chr3 0022 OG M1 M9 ERAD2B (PAS_chr3_0022_ERAD2B)
   PAS_chr3_0022_OG_M1_M9_misf → PAS_chr3_0022_OG_M1_M9_misf_G1  (endoplasmic reticulum)

12811. PAS_chr3_0022_OG_M1_M9_ER demanosylation_s_ERAD3A_sec_Mns1p_complex (PAS_chr3_0022_ERAD3A_sec_Mns1p_complex)
   2 H2O + PAS_chr3_0022_OG_M1_M9_misf_G1 → 2 D-Mannose + PAS_chr3_0022_OG_M1_M9_misf_G2  (endoplasmic reticulum)

12812. PAS_chr3_0022_OG_M1_M9_ERNG_FL_NG_Htm1p_Pdi1P complex ER demanosylation (PAS_chr3_0022_ERAD4A_sec_Mnl1p_Pdi1p_complex)
   2 H2O + PAS_chr3_0022_OG_M1_M9_misf_G2 → 2 D-Mannose + PAS_chr3_0022_OG_M1_M9_misf_G3  (endoplasmic reticulum)

12813. PAS chr3 0022 OG M1 M9 GPImisfoldII (PAS_chr3_0022_ERAD5B)
   PAS_chr3_0022_OG_M1_M9_misf_G3 → PAS_chr3_0022_OG_M1_M9_misf_G4  (endoplasmic reticulum)

12814. PAS_chr3_0022_OG_M1_M9_Survaliancecplx formation of misfoled protein_Yos9p_Hrd3p_Hrd1p_Usa1p_Der1p (PAS_chr3_0022_ERADL_sec_Ubc6p_Ubc7p_Yos9p_Hrd1p_Hrd3p_Der1p_Usa1p_complex)
   PAS_chr3_0022_OG_M1_M9_misf_G4 → PAS_chr3_0022_OG_M1_M9_misf_G5  (endoplasmic reticulum)

12815. PAS chr3 0022 OG M1 M9 cycle accumulation (PAS_chr3_0022_cycle_accumulation)
   PAS_chr3_0022_OG_M1_M9_misf → PAS_chr3_0022_OG_M1_M9_misf2  (endoplasmic reticulum)

12816. PAS chr3 0022 OG M1 M9 cycle accumulation sec acc kar2p complex (PAS_chr3_0022_cycle_accumulation_sec_acc_Kar2p_complex)
   150 ATP + 150 H2O + PAS_chr3_0022_OG_M1_M9_misf2 → 150 ADP + 150 Phosphate + 150 H+ + PAS_chr3_0022_OG_M1_M9_misfolding_acc  (endoplasmic reticulum)

12817. PAS_chr3_0024_Post_translation_PSTA_sec_RAC_complex
   PAS_chr3_0024_peptide → PAS_chr3_0024_translocate_1  (cytoplasm)

12818. PAS_chr3_0024_Post_translation_PSTA_sec_Ssa1_Ydj1_Snl1_complex
   H2O + ATP + PAS_chr3_0024_translocate_1 → H+ + Phosphate + ADP + PAS_chr3_0024_translocate_2  (cytoplasm)

12819. PAS_chr3_0024_Post_translation_PSTA_sec_SEC61SEC63C_complex
   PAS_chr3_0024_translocate_2 → PAS_chr3_0024_translocate_3  (cytoplasm)

12820. PAS_chr3_0024_ERNG_NG_OSTC_complex ER N-glycosylation (PAS_chr3_0024_ERNG_NG_sec_OSTC_complex)
   2 (Glc)3(GlcNAc)2(Man)9(PP-Dol)1 + PAS_chr3_0024 → 2 Dolichyl phosphate + PAS_chr3_0024_G3M9  (endoplasmic reticulum)

12821. PAS_chr3_0024_ERNG_FLI_NG_Cwh41p_complex ER Glycan trimming I (PAS_chr3_0024_ERNG_FLI_NG_sec_Cwh41p_complex)
   2 H2O + PAS_chr3_0024_G3M9 → 2 D-Glucose + PAS_chr3_0024_G2M9  (endoplasmic reticulum)

12822. PAS_chr3_0024_ERNG_FLII_NG_Rot2p_complex ER Glycan trimming II (PAS_chr3_0024_ERNG_FLII_NG_sec_Rot2p_complex)
   2 H2O + PAS_chr3_0024_G2M9 → 2 D-Glucose + PAS_chr3_0024_G1M9  (endoplasmic reticulum)

12823. PAS_chr3_0024_ERNG_FLIII_NG_Rot2p_complex ER Glycan trimming III (PAS_chr3_0024_ERNG_FLIII_NG_sec_Rot2p_complex)
   2 H2O + PAS_chr3_0024_G1M9 → 2 D-Glucose + PAS_chr3_0024_M9  (endoplasmic reticulum)

12824. PAS_chr3_0024_ERNG_FLIV_NG_Mns1p_complex ER demanosylation I (PAS_chr3_0024_ERNG_FLIV_NG_sec_Mns1p_complex)
   2 H2O + PAS_chr3_0024_M9 → 2 D-Mannose + PAS_chr3_0024_M8  (endoplasmic reticulum)

12825. PAS_chr3_0024_M8_COPII_TransM_ERGL1B_sec_Sec12p_Sar1p_Sec23p_Sec24p_Bet1p_Bos1p_complex Pre budding complex forming for soluble proteins (PAS_chr3_0024_COPII_TransM_ERGL1B_sec_Sec12p_Sar1p_Sec23p_Sec24p_Bet1p_Bos1p_complex)
   H2O + GTP + PAS_chr3_0024_M8 → Phosphate + H+ + GDP + PAS_chr3_0024_M8_COP_coated  (endoplasmic reticulum)

12826. PAS_chr3_0024_M8_COPII_TransM_ERGL1B_sec_Sec12p_Sar1p_Shl23p_Lst1p_Bet1p_Bos1p_complex Pre budding complex forming for soluble proteins (PAS_chr3_0024_COPII_TransM_ERGL1B_sec_Sec12p_Sar1p_Shl23p_Lst1p_Bet1p_Bos1p_complex)
   H2O + GTP + PAS_chr3_0024_M8 → Phosphate + H+ + GDP + PAS_chr3_0024_M8_COP_coated  (endoplasmic reticulum)

12827. PAS chr3 0024 M9 ERAD misfold sec Kar2p complex (PAS_chr3_0024_misfold_ERAD_sec_Kar2p_complex)
   17 ATP + 17 H2O + PAS_chr3_0024_M9 → 17 ADP + 17 Phosphate + 17 H+ + PAS_chr3_0024_M9_misf  (endoplasmic reticulum)

12828. PAS chr3 0024 M9 ERAD2B (PAS_chr3_0024_ERAD2B)
   PAS_chr3_0024_M9_misf → PAS_chr3_0024_M9_misf_G1  (endoplasmic reticulum)

12829. PAS_chr3_0024_M9_ER demanosylation_s_ERAD3A_sec_Mns1p_complex (PAS_chr3_0024_ERAD3A_sec_Mns1p_complex)
   2 H2O + PAS_chr3_0024_M9_misf_G1 → 2 D-Mannose + PAS_chr3_0024_M9_misf_G2  (endoplasmic reticulum)

12830. PAS_chr3_0024_M9_ERNG_FL_NG_Htm1p_Pdi1P complex ER demanosylation (PAS_chr3_0024_ERAD4A_sec_Mnl1p_Pdi1p_complex)
   2 H2O + PAS_chr3_0024_M9_misf_G2 → 2 D-Mannose + PAS_chr3_0024_M9_misf_G3  (endoplasmic reticulum)

12831. PAS chr3 0024 M9 GPImisfoldII (PAS_chr3_0024_ERAD5B)
   PAS_chr3_0024_M9_misf_G3 → PAS_chr3_0024_M9_misf_G4  (endoplasmic reticulum)

12832. PAS_chr3_0024_M9_Survaliancecplx formation of misfoled protein_Yos9p_Hrd3p_Hrd1p_Usa1p_Der1p (PAS_chr3_0024_ERADL_sec_Ubc6p_Ubc7p_Yos9p_Hrd1p_Hrd3p_Der1p_Usa1p_complex)
   PAS_chr3_0024_M9_misf_G4 → PAS_chr3_0024_M9_misf_G5  (endoplasmic reticulum)

12833. PAS chr3 0024 M9 cycle accumulation (PAS_chr3_0024_cycle_accumulation)
   PAS_chr3_0024_M9_misf → PAS_chr3_0024_M9_misf2  (endoplasmic reticulum)

12834. PAS chr3 0024 M9 cycle accumulation sec acc kar2p complex (PAS_chr3_0024_cycle_accumulation_sec_acc_Kar2p_complex)
   170 ATP + 170 H2O + PAS_chr3_0024_M9_misf2 → 170 ADP + 170 Phosphate + 170 H+ + PAS_chr3_0024_M9_misfolding_acc  (endoplasmic reticulum)

12835. PAS_chr3_0036_Post_translation_PSTA_sec_RAC_complex
   PAS_chr3_0036_peptide → PAS_chr3_0036_translocate_1  (cytoplasm)

12836. PAS_chr3_0036_Post_translation_PSTA_sec_Ssa1_Ydj1_Snl1_complex
   H2O + ATP + PAS_chr3_0036_translocate_1 → H+ + Phosphate + ADP + PAS_chr3_0036_translocate_2  (cytoplasm)

12837. PAS_chr3_0036_Post_translation_PSTA_sec_SEC61SEC63C_complex
   PAS_chr3_0036_translocate_2 → PAS_chr3_0036_translocate_3  (cytoplasm)

12838. PAS_chr3_0036_ERNG_NG_OSTC_complex ER N-glycosylation (PAS_chr3_0036_ERNG_NG_sec_OSTC_complex)
   2 (Glc)3(GlcNAc)2(Man)9(PP-Dol)1 + PAS_chr3_0036 → 2 Dolichyl phosphate + PAS_chr3_0036_G3M9  (endoplasmic reticulum)

12839. PAS_chr3_0036_ERNG_FLI_NG_Cwh41p_complex ER Glycan trimming I (PAS_chr3_0036_ERNG_FLI_NG_sec_Cwh41p_complex)
   2 H2O + PAS_chr3_0036_G3M9 → 2 D-Glucose + PAS_chr3_0036_G2M9  (endoplasmic reticulum)

12840. PAS_chr3_0036_ERNG_FLII_NG_Rot2p_complex ER Glycan trimming II (PAS_chr3_0036_ERNG_FLII_NG_sec_Rot2p_complex)
   2 H2O + PAS_chr3_0036_G2M9 → 2 D-Glucose + PAS_chr3_0036_G1M9  (endoplasmic reticulum)

12841. PAS_chr3_0036_ERNG_FLIII_NG_Rot2p_complex ER Glycan trimming III (PAS_chr3_0036_ERNG_FLIII_NG_sec_Rot2p_complex)
   2 H2O + PAS_chr3_0036_G1M9 → 2 D-Glucose + PAS_chr3_0036_M9  (endoplasmic reticulum)

12842. PAS_chr3_0036_ERNG_FLIV_NG_Mns1p_complex ER demanosylation I (PAS_chr3_0036_ERNG_FLIV_NG_sec_Mns1p_complex)
   2 H2O + PAS_chr3_0036_M9 → 2 D-Mannose + PAS_chr3_0036_M8  (endoplasmic reticulum)

12843. PAS_chr3_0036_M8_s_COPII_normal_ERGL1A_sec_Sec12p_Sar1p_Sec23p_Sec24p_Erv29p_Bet1p_Bos1p_complex Pre budding complex forming for soluble proteins (PAS_chr3_0036_COPII_normal_ERGL1A_sec_Sec12p_Sar1p_Sec23p_Sec24p_Erv29p_Bet1p_Bos1p_complex)
   H2O + GTP + PAS_chr3_0036_M8 → Phosphate + H+ + GDP + PAS_chr3_0036_M8_COP_coated  (endoplasmic reticulum)

12844. PAS_chr3_0036_M8_s_COPII_normal_ERGL1A_sec_Sec12p_Sar1p_Shl23p_Lst1p_Erv29p_Bet1p_Bos1p_complex Pre budding complex forming for soluble proteins (PAS_chr3_0036_COPII_normal_ERGL1A_sec_Sec12p_Sar1p_Shl23p_Lst1p_Erv29p_Bet1p_Bos1p_complex)
   H2O + GTP + PAS_chr3_0036_M8 → Phosphate + H+ + GDP + PAS_chr3_0036_M8_COP_coated  (endoplasmic reticulum)

12845. PAS chr3 0036 M9 ERAD misfold sec Kar2p complex (PAS_chr3_0036_misfold_ERAD_sec_Kar2p_complex)
   7 ATP + 7 H2O + PAS_chr3_0036_M9 → 7 ADP + 7 Phosphate + 7 H+ + PAS_chr3_0036_M9_misf  (endoplasmic reticulum)

12846. PAS chr3 0036 M9 ERAD2B (PAS_chr3_0036_ERAD2B)
   PAS_chr3_0036_M9_misf → PAS_chr3_0036_M9_misf_G1  (endoplasmic reticulum)

12847. PAS_chr3_0036_M9_ER demanosylation_s_ERAD3A_sec_Mns1p_complex (PAS_chr3_0036_ERAD3A_sec_Mns1p_complex)
   2 H2O + PAS_chr3_0036_M9_misf_G1 → 2 D-Mannose + PAS_chr3_0036_M9_misf_G2  (endoplasmic reticulum)

12848. PAS_chr3_0036_M9_ERNG_FL_NG_Htm1p_Pdi1P complex ER demanosylation (PAS_chr3_0036_ERAD4A_sec_Mnl1p_Pdi1p_complex)
   2 H2O + PAS_chr3_0036_M9_misf_G2 → 2 D-Mannose + PAS_chr3_0036_M9_misf_G3  (endoplasmic reticulum)

12849. PAS chr3 0036 M9 GPImisfoldII (PAS_chr3_0036_ERAD5B)
   PAS_chr3_0036_M9_misf_G3 → PAS_chr3_0036_M9_misf_G4  (endoplasmic reticulum)

12850. PAS_chr3_0036_M9_Survaliancecplx formation of misfoled protein_Yos9p_Hrd3p_Hrd1p_Usa1p_Der1p (PAS_chr3_0036_ERADL_sec_Ubc6p_Ubc7p_Yos9p_Hrd1p_Hrd3p_Der1p_Usa1p_complex)
   PAS_chr3_0036_M9_misf_G4 → PAS_chr3_0036_M9_misf_G5  (endoplasmic reticulum)

12851. PAS chr3 0036 M9 cycle accumulation (PAS_chr3_0036_cycle_accumulation)
   PAS_chr3_0036_M9_misf → PAS_chr3_0036_M9_misf2  (endoplasmic reticulum)

12852. PAS chr3 0036 M9 cycle accumulation sec acc kar2p complex (PAS_chr3_0036_cycle_accumulation_sec_acc_Kar2p_complex)
   70 ATP + 70 H2O + PAS_chr3_0036_M9_misf2 → 70 ADP + 70 Phosphate + 70 H+ + PAS_chr3_0036_M9_misfolding_acc  (endoplasmic reticulum)

12853. PAS_chr3_0039 folding into c (PAS_chr3_0039_folding_c)
   PAS_chr3_0039_peptide → PAS_chr3_0039_folding  (cytoplasm)

12854. PAS_chr3_0039 Misfolding (PAS_chr3_0039_misfold_c)
   PAS_chr3_0039_folding → PAS_chr3_0039_misfolding  (cytoplasm)

12855. PAS_chr3_0039 Misfolding (PAS_chr3_0039_degradation_misfolding_c)
   PAS_chr3_0039_misfolding → PAS_chr3_0039_subunit  (cytoplasm)

12856. r_PAS_chr3_0039_subunit_degradation
   487 H2O + 487 ATP + PAS_chr3_0039_subunit → 487 H+ + 487 Phosphate + 8 L-Glutamine + 24 L-Glutamate + 487 ADP + 9 L-Methionine + 32 L-Serine + 34 L-Alanine + 24 L-Aspartate + 32 Glycine + 16 L-Asparagine + 12 L-Arginine + 4 L-Tryptophan + 9 L-Phenylalanine + 23 L-Lysine + 4 L-Tyrosine + 20 L-Threonine + 2 L-Cysteine + 47 L-Leucine + 3 L-Histidine + 27 L-Valine + 23 L-Proline + 23 L-Isoleucine  (cytoplasm)

12857. PAS_chr3_0040_Post_translation_PSTA_sec_RAC_complex
   PAS_chr3_0040_peptide → PAS_chr3_0040_translocate_1  (cytoplasm)

12858. PAS_chr3_0040_Post_translation_PSTA_sec_Ssa1_Ydj1_Snl1_complex
   H2O + ATP + PAS_chr3_0040_translocate_1 → H+ + Phosphate + ADP + PAS_chr3_0040_translocate_2  (cytoplasm)

12859. PAS_chr3_0040_Post_translation_PSTA_sec_SEC61SEC63C_complex
   PAS_chr3_0040_translocate_2 → PAS_chr3_0040_translocate_3  (cytoplasm)

12860. PAS_chr3_0052 folding into c (PAS_chr3_0052_folding_c)
   PAS_chr3_0052_peptide → PAS_chr3_0052_folding  (cytoplasm)

12861. PAS_chr3_0052 Misfolding (PAS_chr3_0052_misfold_c)
   PAS_chr3_0052_folding → PAS_chr3_0052_misfolding  (cytoplasm)

12862. PAS_chr3_0052 Misfolding (PAS_chr3_0052_degradation_misfolding_c)
   PAS_chr3_0052_misfolding → PAS_chr3_0052_subunit  (cytoplasm)

12863. r_PAS_chr3_0052_subunit_degradation
   416 H2O + 416 ATP + PAS_chr3_0052_subunit → 416 H+ + 416 Phosphate + 10 L-Glutamine + 13 L-Glutamate + 416 ADP + 7 L-Methionine + 15 L-Serine + 10 L-Alanine + 25 L-Aspartate + 18 Glycine + 30 L-Asparagine + 7 L-Arginine + L-Tryptophan + 20 L-Phenylalanine + 18 L-Lysine + 15 L-Tyrosine + 22 L-Threonine + 4 L-Cysteine + 36 L-Leucine + 8 L-Histidine + 24 L-Valine + 15 L-Proline + 23 L-Isoleucine  (cytoplasm)

12864. PAS_chr3_0053_Post_translation_PSTA_sec_RAC_complex
   PAS_chr3_0053_peptide → PAS_chr3_0053_translocate_1  (cytoplasm)

12865. PAS_chr3_0053_Post_translation_PSTA_sec_Ssa1_Ydj1_Snl1_complex
   H2O + ATP + PAS_chr3_0053_translocate_1 → H+ + Phosphate + ADP + PAS_chr3_0053_translocate_2  (cytoplasm)

12866. PAS_chr3_0053_Post_translation_PSTA_sec_SEC61SEC63C_complex
   PAS_chr3_0053_translocate_2 → PAS_chr3_0053_translocate_3  (cytoplasm)

12867. PAS_chr3_0053_OG_EROG_Pmt2p_Pmt5p_Pmt1p_Pmt6p_Pmt4p_complex ER O-glycosylation (PAS_chr3_0053_OG_EROG_sec_Pmt2p_Pmt5p_Pmt1p_Pmt6p_Pmt4p_complex)
   Dolichyl phosphate D-mannose + PAS_chr3_0053 → Dolichyl phosphate + PAS_chr3_0053_OG_M1  (endoplasmic reticulum)

12868. PAS_chr3_0053_OG_M1_ERNG_NG_OSTC_complex ER N-glycosylation (PAS_chr3_0053_ERNG_NG_sec_OSTC_complex)
   (Glc)3(GlcNAc)2(Man)9(PP-Dol)1 + PAS_chr3_0053_OG_M1 → Dolichyl phosphate + PAS_chr3_0053_OG_M1_G3M9  (endoplasmic reticulum)

12869. PAS_chr3_0053_OG_M1_ERNG_FLI_NG_Cwh41p_complex ER Glycan trimming I (PAS_chr3_0053_ERNG_FLI_NG_sec_Cwh41p_complex)
   H2O + PAS_chr3_0053_OG_M1_G3M9 → D-Glucose + PAS_chr3_0053_OG_M1_G2M9  (endoplasmic reticulum)

12870. PAS_chr3_0053_OG_M1_ERNG_FLII_NG_Rot2p_complex ER Glycan trimming II (PAS_chr3_0053_ERNG_FLII_NG_sec_Rot2p_complex)
   H2O + PAS_chr3_0053_OG_M1_G2M9 → D-Glucose + PAS_chr3_0053_OG_M1_G1M9  (endoplasmic reticulum)

12871. PAS_chr3_0053_OG_M1_ERNG_FLIII_NG_Rot2p_complex ER Glycan trimming III (PAS_chr3_0053_ERNG_FLIII_NG_sec_Rot2p_complex)
   H2O + PAS_chr3_0053_OG_M1_G1M9 → D-Glucose + PAS_chr3_0053_OG_M1_M9  (endoplasmic reticulum)

12872. PAS_chr3_0053_OG_M1_ERNG_FLIV_NG_Mns1p_complex ER demanosylation I (PAS_chr3_0053_ERNG_FLIV_NG_sec_Mns1p_complex)
   H2O + PAS_chr3_0053_OG_M1_M9 → D-Mannose + PAS_chr3_0053_OG_M1_M8  (endoplasmic reticulum)

12873. PAS_chr3_0053_OG_M1_M8_s_COPII_normal_ERGL1A_sec_Sec12p_Sar1p_Sec23p_Sec24p_Erv29p_Bet1p_Bos1p_complex Pre budding complex forming for soluble proteins (PAS_chr3_0053_COPII_normal_ERGL1A_sec_Sec12p_Sar1p_Sec23p_Sec24p_Erv29p_Bet1p_Bos1p_complex)
   H2O + GTP + PAS_chr3_0053_OG_M1_M8 → Phosphate + H+ + GDP + PAS_chr3_0053_OG_M1_M8_COP_coated  (endoplasmic reticulum)

12874. PAS_chr3_0053_OG_M1_M8_s_COPII_normal_ERGL1A_sec_Sec12p_Sar1p_Shl23p_Lst1p_Erv29p_Bet1p_Bos1p_complex Pre budding complex forming for soluble proteins (PAS_chr3_0053_COPII_normal_ERGL1A_sec_Sec12p_Sar1p_Shl23p_Lst1p_Erv29p_Bet1p_Bos1p_complex)
   H2O + GTP + PAS_chr3_0053_OG_M1_M8 → Phosphate + H+ + GDP + PAS_chr3_0053_OG_M1_M8_COP_coated  (endoplasmic reticulum)

12875. PAS chr3 0053 OG M1 M9 ERAD misfold sec Kar2p complex (PAS_chr3_0053_misfold_ERAD_sec_Kar2p_complex)
   8 ATP + 8 H2O + PAS_chr3_0053_OG_M1_M9 → 8 ADP + 8 Phosphate + 8 H+ + PAS_chr3_0053_OG_M1_M9_misf  (endoplasmic reticulum)

12876. PAS chr3 0053 OG M1 M9 ERAD2B (PAS_chr3_0053_ERAD2B)
   PAS_chr3_0053_OG_M1_M9_misf → PAS_chr3_0053_OG_M1_M9_misf_G1  (endoplasmic reticulum)

12877. PAS_chr3_0053_OG_M1_M9_ER demanosylation_s_ERAD3A_sec_Mns1p_complex (PAS_chr3_0053_ERAD3A_sec_Mns1p_complex)
   H2O + PAS_chr3_0053_OG_M1_M9_misf_G1 → D-Mannose + PAS_chr3_0053_OG_M1_M9_misf_G2  (endoplasmic reticulum)

12878. PAS_chr3_0053_OG_M1_M9_ERNG_FL_NG_Htm1p_Pdi1P complex ER demanosylation (PAS_chr3_0053_ERAD4A_sec_Mnl1p_Pdi1p_complex)
   H2O + PAS_chr3_0053_OG_M1_M9_misf_G2 → D-Mannose + PAS_chr3_0053_OG_M1_M9_misf_G3  (endoplasmic reticulum)

12879. PAS chr3 0053 OG M1 M9 GPImisfoldII (PAS_chr3_0053_ERAD5B)
   PAS_chr3_0053_OG_M1_M9_misf_G3 → PAS_chr3_0053_OG_M1_M9_misf_G4  (endoplasmic reticulum)

12880. PAS_chr3_0053_OG_M1_M9_Survaliancecplx formation of misfoled protein_Yos9p_Hrd3p_Hrd1p_Usa1p_Der1p (PAS_chr3_0053_ERADL_sec_Ubc6p_Ubc7p_Yos9p_Hrd1p_Hrd3p_Der1p_Usa1p_complex)
   PAS_chr3_0053_OG_M1_M9_misf_G4 → PAS_chr3_0053_OG_M1_M9_misf_G5  (endoplasmic reticulum)

12881. PAS chr3 0053 OG M1 M9 cycle accumulation (PAS_chr3_0053_cycle_accumulation)
   PAS_chr3_0053_OG_M1_M9_misf → PAS_chr3_0053_OG_M1_M9_misf2  (endoplasmic reticulum)

12882. PAS chr3 0053 OG M1 M9 cycle accumulation sec acc kar2p complex (PAS_chr3_0053_cycle_accumulation_sec_acc_Kar2p_complex)
   80 ATP + 80 H2O + PAS_chr3_0053_OG_M1_M9_misf2 → 80 ADP + 80 Phosphate + 80 H+ + PAS_chr3_0053_OG_M1_M9_misfolding_acc  (endoplasmic reticulum)

12883. PAS_chr3_0062 folding into c (PAS_chr3_0062_folding_c)
   PAS_chr3_0062_peptide → PAS_chr3_0062_folding  (cytoplasm)

12884. PAS_chr3_0062 Misfolding (PAS_chr3_0062_misfold_c)
   PAS_chr3_0062_folding → PAS_chr3_0062_misfolding  (cytoplasm)

12885. PAS_chr3_0062 Misfolding (PAS_chr3_0062_degradation_misfolding_c)
   PAS_chr3_0062_misfolding → PAS_chr3_0062_subunit  (cytoplasm)

12886. r_PAS_chr3_0062_subunit_degradation
   416 H2O + 416 ATP + PAS_chr3_0062_subunit → 416 H+ + 416 Phosphate + 5 L-Glutamine + 15 L-Glutamate + 416 ADP + 9 L-Methionine + 20 L-Serine + 34 L-Alanine + 25 L-Aspartate + 16 Glycine + 19 L-Asparagine + 19 L-Arginine + 8 L-Phenylalanine + 18 L-Lysine + 5 L-Tyrosine + 19 L-Threonine + 6 L-Cysteine + 29 L-Leucine + 6 L-Histidine + 24 L-Valine + 10 L-Proline + 34 L-Isoleucine  (cytoplasm)

12887. PAS_chr3_0072_Post_translation_PSTA_sec_RAC_complex
   PAS_chr3_0072_peptide → PAS_chr3_0072_translocate_1  (cytoplasm)

12888. PAS_chr3_0072_Post_translation_PSTA_sec_Ssa1_Ydj1_Snl1_complex
   H2O + ATP + PAS_chr3_0072_translocate_1 → H+ + Phosphate + ADP + PAS_chr3_0072_translocate_2  (cytoplasm)

12889. PAS_chr3_0072_Post_translation_PSTA_sec_SEC61SEC63C_complex
   PAS_chr3_0072_translocate_2 → PAS_chr3_0072_translocate_3  (cytoplasm)

12890. PAS_chr3_0073_Post_translation_PSTA_sec_RAC_complex
   PAS_chr3_0073_peptide → PAS_chr3_0073_translocate_1  (cytoplasm)

12891. PAS_chr3_0073_Post_translation_PSTA_sec_Ssa1_Ydj1_Snl1_complex
   H2O + ATP + PAS_chr3_0073_translocate_1 → H+ + Phosphate + ADP + PAS_chr3_0073_translocate_2  (cytoplasm)

12892. PAS_chr3_0073_Post_translation_PSTA_sec_SEC61SEC63C_complex
   PAS_chr3_0073_translocate_2 → PAS_chr3_0073_translocate_3  (cytoplasm)

12893. PAS_chr3_0073_OG_EROG_Pmt2p_Pmt5p_Pmt1p_Pmt6p_Pmt4p_complex ER O-glycosylation (PAS_chr3_0073_OG_EROG_sec_Pmt2p_Pmt5p_Pmt1p_Pmt6p_Pmt4p_complex)
   Dolichyl phosphate D-mannose + PAS_chr3_0073 → Dolichyl phosphate + PAS_chr3_0073_OG_M1  (endoplasmic reticulum)

12894. PAS chr3 0073 OG M1 ERAD misfold sec Kar2p complex (PAS_chr3_0073_misfold_ERAD_sec_Kar2p_complex)
   18 ATP + 18 H2O + PAS_chr3_0073_OG_M1 → 18 ADP + 18 Phosphate + 18 H+ + PAS_chr3_0073_OG_M1_misf  (endoplasmic reticulum)

12895. PAS chr3 0073 OG M1 ERAD2B (PAS_chr3_0073_ERAD2B)
   PAS_chr3_0073_OG_M1_misf → PAS_chr3_0073_OG_M1_misf_G1  (endoplasmic reticulum)

12896. PAS_chr3_0073_OG_M1_ER no real function3 (PAS_chr3_0073_ERAD3B)
   PAS_chr3_0073_OG_M1_misf_G1 → PAS_chr3_0073_OG_M1_misf_G2  (endoplasmic reticulum)

12897. PAS_chr3_0073_OG_M1_ER no real function4 (PAS_chr3_0073_ERAD4B)
   PAS_chr3_0073_OG_M1_misf_G2 → PAS_chr3_0073_OG_M1_misf_G3  (endoplasmic reticulum)

12898. PAS chr3 0073 OG M1 GPImisfoldII (PAS_chr3_0073_ERAD5B)
   PAS_chr3_0073_OG_M1_misf_G3 → PAS_chr3_0073_OG_M1_misf_G4  (endoplasmic reticulum)

12899. PAS chr3 0073 OG M1 sec Ubc6p Ubc7p Hrd1p Hrd3p Der1p complex (PAS_chr3_0073_ERADM_sec_Ubc6p_Ubc7p_Hrd1p_Hrd3p_Der1p_complex)
   PAS_chr3_0073_OG_M1_misf_G4 → PAS_chr3_0073_OG_M1_misf_G5  (endoplasmic reticulum)

12900. PAS chr3 0073 OG M1 ERADM2 sec Ubc6p Ubc7p Doa10p complex (PAS_chr3_0073_ERADM2_sec_Ubc6p_Ubc7p_Doa10p_complex)
   PAS_chr3_0073_OG_M1_misf_G4 → PAS_chr3_0073_OG_M1_misf_G5  (endoplasmic reticulum)

12901. PAS chr3 0073 OG M1 cycle accumulation (PAS_chr3_0073_cycle_accumulation)
   PAS_chr3_0073_OG_M1_misf → PAS_chr3_0073_OG_M1_misf2  (endoplasmic reticulum)

12902. PAS chr3 0073 OG M1 cycle accumulation sec acc kar2p complex (PAS_chr3_0073_cycle_accumulation_sec_acc_Kar2p_complex)
   180 ATP + 180 H2O + PAS_chr3_0073_OG_M1_misf2 → 180 ADP + 180 Phosphate + 180 H+ + PAS_chr3_0073_OG_M1_misfolding_acc  (endoplasmic reticulum)

12903. PAS_chr3_0073_OG_M1_COPII_TransM_ERGL1B_sec_Sec12p_Sar1p_Sec23p_Sec24p_Bet1p_Bos1p_complex Pre budding complex forming for soluble proteins (PAS_chr3_0073_COPII_TransM_ERGL1B_sec_Sec12p_Sar1p_Sec23p_Sec24p_Bet1p_Bos1p_complex)
   H2O + GTP + PAS_chr3_0073_OG_M1 → Phosphate + H+ + GDP + PAS_chr3_0073_OG_M1_COP_coated  (endoplasmic reticulum)

12904. PAS_chr3_0073_OG_M1_COPII_TransM_ERGL1B_sec_Sec12p_Sar1p_Shl23p_Lst1p_Bet1p_Bos1p_complex Pre budding complex forming for soluble proteins (PAS_chr3_0073_COPII_TransM_ERGL1B_sec_Sec12p_Sar1p_Shl23p_Lst1p_Bet1p_Bos1p_complex)
   H2O + GTP + PAS_chr3_0073_OG_M1 → Phosphate + H+ + GDP + PAS_chr3_0073_OG_M1_COP_coated  (endoplasmic reticulum)

12905. PAS_chr3_0082 folding into c (PAS_chr3_0082_folding_c)
   PAS_chr3_0082_peptide → PAS_chr3_0082_folding  (cytoplasm)

12906. PAS_chr3_0082 Misfolding (PAS_chr3_0082_misfold_c)
   PAS_chr3_0082_folding → PAS_chr3_0082_misfolding  (cytoplasm)

12907. PAS_chr3_0082 Misfolding (PAS_chr3_0082_degradation_misfolding_c)
   PAS_chr3_0082_misfolding → PAS_chr3_0082_subunit  (cytoplasm)

12908. r_PAS_chr3_0082_subunit_degradation
   566 H2O + 566 ATP + PAS_chr3_0082_subunit → 566 H+ + 566 Phosphate + 11 L-Glutamine + 26 L-Glutamate + 566 ADP + 4 L-Methionine + 29 L-Serine + 56 L-Alanine + 29 L-Aspartate + 38 Glycine + 19 L-Asparagine + 12 L-Arginine + 5 L-Tryptophan + 13 L-Phenylalanine + 34 L-Lysine + 14 L-Tyrosine + 21 L-Threonine + 37 L-Leucine + 7 L-Histidine + 31 L-Valine + 19 L-Proline + 32 L-Isoleucine  (cytoplasm)

12909. PAS_chr3_0085 folding into c (PAS_chr3_0085_folding_c)
   PAS_chr3_0085_peptide → PAS_chr3_0085_folding  (cytoplasm)

12910. PAS_chr3_0085 Misfolding (PAS_chr3_0085_misfold_c)
   PAS_chr3_0085_folding → PAS_chr3_0085_misfolding  (cytoplasm)

12911. PAS_chr3_0085 Misfolding (PAS_chr3_0085_degradation_misfolding_c)
   PAS_chr3_0085_misfolding → PAS_chr3_0085_subunit  (cytoplasm)